L-phenylalanine degradation III in an organism or community that the file does not name
Subsystem of filtered-Reactions.tbl (DriesClose/Validation-PaRMMoSaHN), a genome-scale metabolic model of an organism or community that the file does not name. It holds 20 reactions and 11 genes.

- 2-Oxoglutarate + L-Tryptophan <-> L-Glutamate + Indolepyruvate in the cytosol. L-Tryptophan:2-oxoglutarate aminotransferase (EC 2.6.1.1, 2.6.1.57, 2.6.1.27), encoded by NOEMGP_12130 or NOEMGP_17970 or NOEMGP_22015. KEGG R00684; MetaNetX MNXR104947.
- 2-Oxoglutarate + L-Phenylalanine <-> L-Glutamate + Phenylpyruvate in the cytosol. L-Phenylalanine:2-oxoglutarate aminotransferase (EC 2.6.1.1, 2.6.1.57, 2.6.1.27), encoded by NOEMGP_12130 or NOEMGP_17970 or NOEMGP_22015. MetaNetX MNXR102631.
- 2-Oxoglutarate + 5-Hydroxy-L-tryptophan <-> L-Glutamate + 5-Hydroxyindolepyruvate in the cytosol. 5-Hydroxy-L-tryptophan:2-oxoglutarate aminotransferase (EC 2.6.1.1, 2.6.1.57, 2.6.1.27), encoded by NOEMGP_12130 or NOEMGP_17970 or NOEMGP_22015. MetaNetX MNXR107675.
- NAD + Ethanol <-> H+ + NADH + Acetaldehyde in the cytosol. Ethanol:NAD+ oxidoreductase (EC 1.1.1.1), encoded by NOEMGP_11310 or NOEMGP_12045 or NOEMGP_12995. KEGG R00754; MetaNetX MNXR95725.
- NAD + Glycerol <-> H+ + NADH + D-Glyceraldehyde in the cytosol. Glycerol:NAD+ oxidoreductase (EC 1.1.1.1), encoded by NOEMGP_01005 or NOEMGP_01010 or NOEMGP_06640 or NOEMGP_11310 or NOEMGP_12045 or NOEMGP_12995. KEGG R01036; MetaNetX MNXR95709.
- NAD + Retinol <-> H+ + NADH + Retinal in the cytosol. Retinol:NAD+ oxidoreductase (EC 1.1.1.1), encoded by NOEMGP_11310 or NOEMGP_12045 or NOEMGP_12995. KEGG R02124; MetaNetX MNXR103439.
- H+ + NADH + Propanal <-> NAD + Optal in the cytosol. Propane-1,3-diol:NAD+ 1-oxidoreductase (EC 1.1.1.1), encoded by NOEMGP_11310 or NOEMGP_12045 or NOEMGP_12995 or NOEMGP_14250 or NOEMGP_14885. KEGG R02377; MetaNetX MNXR95727.
- NAD + 2-phenylethanol <-> H+ + NADH + alpha-Tolualdehyde in the cytosol. Phenylethylalcohol:NAD+ oxidoreductase (EC 1.1.1.1), encoded by NOEMGP_11310 or NOEMGP_12045 or NOEMGP_12995. KEGG R02611; MetaNetX MNXR95722.
- NAD + Tyrosol <-> H+ + NADH + 4-Hydroxyphenylacetaldehyde in the cytosol. 4-Hydroxyphenylethanol:NAD+ oxidoreductase (EC 1.1.1.1), encoded by NOEMGP_11310 or NOEMGP_12045 or NOEMGP_12995. KEGG R04304; MetaNetX MNXR108795.
- NAD + 5beta-Cholestane-3alpha,7alpha,26-triol <-> H+ + NADH + 3alpha,7alpha-Dihydroxy-5beta-cholestan-26-al in the cytosol. rxn03282 (EC 1.1.1.1), encoded by NOEMGP_11310 or NOEMGP_12045 or NOEMGP_12995. KEGG R04805; MetaNetX MNXR109129.
- NAD + 3,4-Dihydroxyphenylethyleneglycol <-> H+ + NADH + 3,4-Dihydroxymandelaldehyde in the cytosol. 3,4-Dihydroxyphenylethyleneglycol:NAD+ oxidoreductase (EC 1.1.1.1), encoded by NOEMGP_11310 or NOEMGP_12045 or NOEMGP_12995. KEGG R04880; MetaNetX MNXR94833.
- NAD + Isoamyl alcohol <-> H+ + NADH + 3-Methylbutanal in the cytosol. 3-Methylbutanol:NAD(P) oxidoreductase (EC 1.1.1.1), encoded by NOEMGP_11310 or NOEMGP_12045 or NOEMGP_12995. MetaNetX MNXR95720.
- NAD + 1-Naphthalenemethanol <-> H+ + NADH + 1-Naphthaldehyde in the cytosol. 1-hydroxymethylnaphthalene:NAD+ oxidoreductase (EC 1.1.1.1), encoded by NOEMGP_11310 or NOEMGP_12045 or NOEMGP_12995. KEGG R06917; MetaNetX MNXR110642.
- NAD + (2-Naphthyl)methanol <-> H+ + NADH + 2-Naphthaldehyde in the cytosol. (2-naphthyl)methanol:NAD+ oxidoreductase (EC 1.1.1.1), encoded by NOEMGP_11310 or NOEMGP_12045 or NOEMGP_12995. KEGG R06927; MetaNetX MNXR110652.
- H+ + NADH + Chloral hydrate -> H2O + NAD + Trichloroethanol in the cytosol. Trichloroethanol:NAD+ oxidoreductase (EC 1.1.1.1), encoded by NOEMGP_11310 or NOEMGP_12045 or NOEMGP_12995. KEGG R07105; MetaNetX MNXR110813.
- H+ + NADH + Aldophosphamide <-> NAD + Alcophosphamide in the cytosol. alcophosphamide:NAD+ oxidoreductase (EC 1.1.1.1), encoded by NOEMGP_11310 or NOEMGP_12045 or NOEMGP_12995. KEGG R08281; MetaNetX MNXR111836.
- NAD + 2-Phenyl-1,3-propanediol monocarbamate <-> H+ + NADH + 3-Carbamoyl-2-phenylpropionaldehyde in the cytosol. 2-phenyl-1,3-propanediol monocarbamate:NAD+ oxidoreductase (EC 1.1.1.1), encoded by NOEMGP_11310 or NOEMGP_12045 or NOEMGP_12995. KEGG R08306; MetaNetX MNXR111858.
- NAD + 4-Hydroxy-5-phenyltetrahydro-1,3-oxazin-2-one <-> H+ + NADH + 5-Phenyl-1,3-oxazinane-2,4-dione in the cytosol. 4-hydroxy-5-phenyltetrahydro-1,3-oxazin-2-one:NAD+ oxidoreductase (EC 1.1.1.1), encoded by NOEMGP_11310 or NOEMGP_12045 or NOEMGP_12995. KEGG R08310; MetaNetX MNXR111862.
- NAD + trans-3-Chloro-2-propene-1-ol <-> H+ + NADH + 3-Chloroallyl aldehyde in the cytosol. trans-3-Chloro-2-propene-1-ol:NAD+ oxidoreductase (EC 1.1.1.1), encoded by NOEMGP_11310 or NOEMGP_12045 or NOEMGP_12995. KEGG R05233; MetaNetX MNXR109409.
- NAD + cis-3-Chloro-2-propene-1-ol <-> H+ + NADH + cis-3-Chloroallyl aldehyde in the cytosol. cis-3-Chloro-2-propene-1-ol:NAD+ oxidoreductase (EC 1.1.1.1), encoded by NOEMGP_11310 or NOEMGP_12045 or NOEMGP_12995. KEGG R05234; MetaNetX MNXR109410.